AA5 (Toepfer-Lab/C7-maize-syncom): Sulfur metabolism
Organism: an organism or community that the file does not name
3 reactions and 3 genes.
The model file names no subsystems; reactions are grouped by the subsystem or pathway that their identifiers have in BiGG, VMH, KEGG or MetaCyc, so a group may be only a fragment of its pathway.

reaction | equation | compartment | EC | gene rule | PMID
Aminoacetaldehyde oxidation | Aminoacetaldehyde + H2O + NAD+ ⇌ Glycine + 2 H+ + NADH | cytosol | - | WP_079241364.1 | -
Adenosine 5'-phosphosulfate reductase; | Adenosine 5'-phosphosulfate + Reduced thioredoxin → AMP + 2 H+ + Sulfite + Oxidized thioredoxin | cytosol | 1.8.4.10 | WP_027374941.1 or WP_079241732.1 | -
Thiosulfate Reductase | Oxidized glutathione + Hydrogen sulfide + Sulfite → 2 Reduced glutathione + Thiosulfate | cytosol | 2.8.1.3 | - | -

Genes: WP_079241364.1, WP_027374941.1, WP_079241732.1